Pentose phosphate pathway in Lactiplantibacillus plantarum
Subsystem of Lactobacillus plantarum strain FlyG8.1.2 (Tjmoutinho/Lactobacillus), a genome-scale metabolic model of Lactiplantibacillus plantarum. It holds 16 reactions and 23 genes.
The model file names no subsystems; reactions are grouped by the subsystem or pathway that their identifiers have in BiGG, VMH, KEGG or MetaCyc, so a group may be only a fragment of its pathway.

- NAD + beta-D-Glucose <=> NADH + H+ + Gluconolactone in the cytosol. beta-D-Glucose:NAD+ 1-oxoreductase (EC 1.1.1.118, 1.1.1.47), encoded by 1590_._605_._peg_._1059 or 1590_._605_._peg_._1059.
- NADP + beta-D-Glucose <=> NADPH + H+ + Gluconolactone in the cytosol. beta-D-Glucose:NADP+ 1-oxoreductase (EC 1.1.1.119, 1.1.1.47), encoded by 1590_._605_._peg_._1059 or 1590_._605_._peg_._1059.
- ATP + D-Ribose <=> ADP + H+ + ribose-5-phosphate in the cytosol. ATP:D-ribose 5-phosphotransferase (EC 2.7.1.15), encoded by 1590_._605_._peg_._1743 or 1590_._605_._peg_._2696.
- ATP + ribose-5-phosphate <=> AMP + H+ + PRPP in the cytosol. ATP:D-ribose-5-phosphate diphosphotransferase (EC 2.7.6.1), encoded by 1590_._605_._peg_._1720 or 1590_._605_._peg_._2016.
- Glyceraldehyde3-phosphate + Sedoheptulose7-phosphate <=> ribose-5-phosphate + D-Xylulose5-phosphate in the cytosol. Sedoheptulose-7-phosphate:D-glyceraldehyde-3-phosphate glycolaldehyde transferase (EC 2.2.1.1), encoded by 1590_._605_._peg_._1234 or 1590_._605_._peg_._408 or 1590_._605_._peg_._665.
- Ribose 1-phosphate <=> ribose-5-phosphate in the cytosol. D-Ribose 1,5-phosphomutase (EC 5.4.2.2, 5.4.2.7), encoded by 1590_._605_._peg_._2749 or 1590_._605_._peg_._2779.
- D-Ribulose5-phosphate <=> D-Xylulose5-phosphate in the cytosol. D-Ribulose-5-phosphate 3-epimerase (EC 5.1.3.1), encoded by 1590_._605_._peg_._58 or 1590_._605_._peg_._2310.
- Phosphate + D-Xylulose5-phosphate => H2O + Glyceraldehyde3-phosphate + Acetylphosphate in the cytosol. D-Xylulose 5-phosphate D-glyceraldehyde-3-phosphate-lyase (adding phosphate; acetyl-phosphate-forming) (EC 4.1.2.22, 4.1.2.9), encoded by 1590_._605_._peg_._2831 or 1590_._605_._peg_._421.
- 2-Keto-3-deoxy-6-phosphogluconate <=> Pyruvate + Glyceraldehyde3-phosphate in the cytosol. 2-dehydro-3-deoxy-D-gluconate-6-phosphate D-glyceraldehyde-3-phosphate-lyase (EC 4.1.2.-, 4.1.2.14), encoded by 1590_._605_._peg_._904 and 1590_._605_._peg_._904.
- Glyceraldehyde3-phosphate + Sedoheptulose7-phosphate <=> D-fructose-6-phosphate + D-Erythrose4-phosphate in the cytosol. sedoheptulose-7-phosphate:D-glyceraldehyde-3-phosphate glyceronetransferase (EC 2.2.1.2), encoded by 1590_._605_._peg_._409 or 1590_._605_._peg_._410.
- ATP + 2-keto-3-deoxygluconate <=> ADP + H+ + 2-Keto-3-deoxy-6-phosphogluconate in the cytosol. ATP:2-dehydro-3-deoxy-D-gluconate 6-phosphotransferase (EC 2.7.1.178, 2.7.1.45), encoded by 1590_._605_._peg_._1640.
- ADP + H+ + deoxyribose-5-phosphate <=> ATP + Thyminose in the cytosol. Deoxyribokinase (EC 2.7.1.15), encoded by 1590_._605_._peg_._1743 or 1590_._605_._peg_._2696.
- ATP + GLCN <=> ADP + H+ + 6-Phospho-D-gluconate in the cytosol. ATP:D-Gluconate 6-phosphotransferase (EC 2.7.1.12), encoded by 1590_._605_._peg_._1921 or 1590_._605_._peg_._1921.
- NADP + 6-Phospho-D-gluconate => NADPH + CO2 + D-Ribulose5-phosphate in the cytosol. 6-Phospho-D-gluconate:NADP+ 2-oxidoreductase (decarboxylating) (EC 1.1.1.351, 1.1.1.44), encoded by 1590_._605_._peg_._1922 or 1590_._605_._peg_._767.
- NADP + beta-D-Glucose 6-phosphate <=> NADPH + H+ + 6-phospho-D-glucono-1-5-lactone in the cytosol. beta-D-Glucose-6-phosphate:NADP+ 1-oxoreductase (EC 1.1.1.49), encoded by 1590_._605_._peg_._2849.
- H2O + 6-phospho-D-glucono-1-5-lactone => H+ + 6-Phospho-D-gluconate in the cytosol. 6-Phospho-D-glucono-1,5-lactone lactonohydrolase (EC 3.1.1.31), encoded by 1590_._605_._peg_._1677.